One subsystem of FNEF8-bin_25_2_model_KBase_model (celawson87/reverseEcology), a genome-scale metabolic model of an organism or community that the file does not name: 6 reactions and 7 genes.
The model file names no subsystems; reactions are grouped by the subsystem or pathway that their identifiers have in BiGG, VMH, KEGG or MetaCyc, so a group may be only a fragment of its pathway.

- ATP + D-Glyceraldehyde <-> ADP + H+ + Glyceraldehyde3-phosphate in the cytosol_0. ATP:D-glyceraldehyde 3-phosphotransferase (EC 2.7.1.28), encoded by FNEF8-bin_25_2.CDS.5990.
- ATP + D-fructose-1-phosphate <-> ADP + H+ + D-fructose-1,6-bisphosphate in the cytosol_0. ATP:D-fructose-1-phosphate 6-phosphotransferase (EC 2.7.1.56), encoded by FNEF8-bin_25_2.CDS.7867.
- NADP + GDP-L-fucose <-> NADPH + H+ + GDP-4-dehydro-D-rhamnose in the cytosol_0. GDP-L-fucose:NADP+ 4-oxidoreductase (3,5-epimerizing) (EC 1.1.1.271), encoded by FNEF8-bin_25_2.CDS.8600.
- D-mannose-6-phosphate <-> D-Mannose1-phosphate in the cytosol_0. D-Mannose 6-phosphate 1,6-phosphomutase (EC 5.4.2.8), encoded by FNEF8-bin_25_2.CDS.8463.
- GDP + D-Mannose1-phosphate <-> Phosphate + GDP-mannose in the cytosol_0. GDP:D-mannose-1-phosphate guanylyltransferase (EC 2.7.7.22), encoded by ((FNEF8-bin_25_2.CDS.7391)) or ((FNEF8-bin_25_2.CDS.7391)).
- GDP-mannose -> H2O + GDP-4-dehydro-D-rhamnose in the cytosol_0. GDP mannose 4 6 hydro lyase GDP 4 dehydro 6 deoxy D mannose forming (EC 4.2.1.47), encoded by FNEF8-bin_25_2.CDS.3626 or FNEF8-bin_25_2.CDS.8601.

Subsystem: Fructose and mannose metabolism